One subsystem of SRR9206468.asm1 (Gibbons-Lab/2021_microbiome_course_data), a genome-scale metabolic model of an organism or community that the file does not name: 7 reactions and 8 genes.
The model file names no subsystems; reactions are grouped by the subsystem or pathway that their identifiers have in BiGG, VMH, KEGG or MetaCyc, so a group may be only a fragment of its pathway.

reaction | equation | compartment | EC | gene rule | PMID
1,3-propanediol dehydrogenase | 3-Hydroxypropanal + H+ + Nicotinamide adenine dinucleotide - reduced ⇌ 1,3-Propanediol + Nicotinamide adenine dinucleotide | cytosol | 1.1.1.202 | k141_24_3 | -
Isobutyryl-CoA mutase | Butanoyl-CoA ⇌ Isobutyryl-CoA | cytosol | 5.4.99.13 | k141_69_81 | -
Inositol 2-dehydrogenase | Myo-Inositol + Nicotinamide adenine dinucleotide → 2-Inosose + H+ + Nicotinamide adenine dinucleotide - reduced | cytosol | 1.1.1.18 | - | -
3-oxoacid CoA-transferase (Succinyl-CoA: acetoacetate) | Acetoacetate + Succinyl-CoA ⇌ Acetoacetyl-CoA + Succinate | cytosol | 2.8.3.5 | k141_74_22 | -
Fumarate reductase / succinate dehydrogenase (irreversible) (periplasmic, membrane potential dissipating) | 2 H+ [periplasm] + Menaquinone 8 [cytosol] + Succinate [cytosol] → Fumarate [cytosol] + 2 H+ [cytosol] + Menaquinol 8 [cytosol] | several | - | k141_74_27 or (k141_133_1 and k141_133_2 and k141_133_3) | -
Pyruvate,phosphate dikinase. | ATP + Phosphate + Pyruvate → AMP + H+ + Phosphoenolpyruvate + Diphosphate | cytosol | 2.7.9.1 | k141_35_91 | -
Vinylacetyl-CoA Delta-isomerase | Vinylacetyl-CoA ⇌ Crotonoyl-CoA | cytosol | 5.3.3.3 | - | -

Subsystem: Central Metabolism